Path2Models BMID000000142366: Valine, leucine and isoleucine degradation
Organism: Vibrio cholerae LMA3984-4
17 reactions and 12 genes.
The model assigns no subsystems; reactions are grouped by the KEGG pathway of their KEGG reaction, so a group may be only a fragment of its pathway. Arrows are two-way because the pipeline did not curate directions.

- CoA + acetoacetyl-CoA(4-) ⇌ 2 acetyl-CoA(4-) in the intracellular. Acetyl-CoA:acetyl-CoA C-acetyltransferase (EC 2.3.1.16, 2.3.1.9), encoded by VCLMA_B0477.
- H2O + 3-methylbut-2-enoyl-CoA ⇌ 3-hydroxyisovaleryl-CoA in the intracellular. 3-Hydroxyisopentyl-CoA hydro-lyase (EC 4.2.1.17), encoded by VCLMA_A0903 or VCLMA_A2448.
- H2O + 2-methylbut-2-enoyl-CoA ⇌ (2S,3S)-3-hydroxy-2-methylbutanoyl-CoA(4-) in the intracellular. (2S,3S)-3-Hydroxy-2-methylbutanoyl-CoA hydro-liase (EC 4.2.1.17), encoded by VCLMA_A0903 or VCLMA_A2448.
- H(+) + NADH(2-) + 2-methylacetoacetyl-CoA(4-) ⇌ (2S,3S)-3-hydroxy-2-methylbutanoyl-CoA(4-) + NAD(+) in the intracellular. (2S,3S)-3-hydroxy-2-methylbutanoyl-CoA:NAD+ oxidoreductase (EC 1.1.1.178, 1.1.1.35), encoded by VCLMA_A0903 or VCLMA_A2448.
- H(+) + NADH(2-) + Enzyme N6-(lipoyl)lysine ⇌ dihydrolipoylprotein + NAD(+) in the intracellular. enzyme N6-(dihydrolipoyl)lysine:NAD+ oxidoreductase (EC 1.8.1.4), encoded by VCLMA_A2116 or VCLMA_A2333 or VCLMA_A1822 or VCLMA_A1823 or VCLMA_A2118.
- dihydrolipoylprotein + 2-methylbutanoyl-CoA ⇌ CoA + [Dihydrolipoyllysine-residue (2-methylpropanoyl)transferase] S-(2-methylbutanoyl)dihydrolipoyllysine in the intracellular. (S)-2-methylbutanoyl-CoA:enzyme N6-(dihydrolipoyl)lysine S-(2-methylbutanoyl)transferase (EC 2.3.1.168), encoded by VCLMA_A2116 or VCLMA_A2333.
- H(+) + [Dihydrolipoyllysine-residue (2-methylpropanoyl)transferase] S-(2-methylbutanoyl)dihydrolipoyllysine + Thiamine diphosphate ⇌ 2-Methyl-1-hydroxybutyl-TPP + Enzyme N6-(lipoyl)lysine in the intracellular. R07604 (EC 1.2.4.4), encoded by VCLMA_A2116 or VCLMA_A2333.
- 2 H(+) + (S)-3-methyl-2-oxovalerate + Thiamine diphosphate ⇌ CO(2) + 2-Methyl-1-hydroxybutyl-TPP in the intracellular. R07603 (EC 1.2.4.4), encoded by VCLMA_A2116 or VCLMA_A2333.
- 3-hydroxy-2-isobutyrate + NAD(+) ⇌ H(+) + NADH(2-) + (S)-methylmalonate semialdehyde in the intracellular. 3-Hydroxy-2-methylpropanoate:NAD+ oxidoreductase (EC 1.1.1.31, 1.1.1.35), encoded by VCLMA_A0903 or VCLMA_A2448.
- H2O + NAD(+) + (S)-methylmalonate semialdehyde ⇌ 2 H(+) + NADH(2-) + methylmalonate(2-) in the intracellular. (S)-Methylmalonate semialdehyde:NAD+ oxidoreductase (EC 1.2.1.3), encoded by VCLMA_A1572.
- H(+) + NADH(2-) + NH4(+) + 4-methyl-2-oxopentanoate ⇌ L-leucine zwitterion + H2O + NAD(+) in the intracellular. L-leucine:NAD+ oxidoreductase (deaminating) (EC 1.4.1.9), encoded by VCLMA_A0027.
- 4-methyl-2-oxopentanoate + L-glutamate ⇌ L-leucine zwitterion + 2-oxoglutarate in the intracellular. L-Leucine:2-oxoglutarate aminotransferase (EC 2.6.1.42, 2.6.1.6, 2.6.1.67), encoded by VCLMA_A0027.
- 3-methyl-2-oxobutanoate + L-glutamate ⇌ L-valine zwitterion + 2-oxoglutarate in the intracellular. L-Valine:2-oxoglutarate aminotransferase (EC 2.6.1.42, 2.6.1.6), encoded by VCLMA_A0027 or VCLMA_A0017 or VCLMA_A1718.
- 2-oxoglutarate + L-isoleucine zwitterion ⇌ (S)-3-methyl-2-oxovalerate + L-glutamate in the intracellular. L-Isoleucine:2-oxoglutarate aminotransferase (EC 2.6.1.42, 2.6.1.67), encoded by VCLMA_A0027.
- H2O + L-isoleucine zwitterion + dioxygen ⇌ NH4(+) + hydrogen peroxide + (S)-3-methyl-2-oxovalerate in the intracellular. L-Isoleucine:oxygen oxidoreductase (deaminating) (EC 1.4.3.2), encoded by VCLMA_A0027.
- H(+) + NADH(2-) + NH4(+) + 3-methyl-2-oxobutanoate ⇌ L-valine zwitterion + H2O + NAD(+) in the intracellular. L-Valine:NAD+ oxidoreductase(deaminating) (EC 1.4.1.23, 1.4.1.9), encoded by VCLMA_A0017 or VCLMA_A0027 or VCLMA_A1718.
- H2O + methacrylyl-CoA ⇌ (S)-3-hydroxyisobutyryl-CoA in the intracellular. (S)-3-Hydroxyisobutyryl-CoA hydro-lyase (EC 4.2.1.17), encoded by VCLMA_A0903 or VCLMA_A2448.

Genes: VCLMA_A2116, VCLMA_A2333, VCLMA_A1822, VCLMA_A1823, VCLMA_A2118, VCLMA_B0477, VCLMA_A0903, VCLMA_A2448, VCLMA_A0027, VCLMA_A0017, VCLMA_A1718, VCLMA_A1572